One subsystem of AGORA2 Staphylococcus aureus M1126, a genome-scale metabolic model of Staphylococcus aureus M1126, version 2.01: 3 reactions and 1 gene.

reaction | equation | compartment | EC | gene rule | PMID
Myo-Inositol 1-Phosphatase | H2O + 1D-myo-inositol 1-phosphate(2-) → myo-inositol + phosphate | cytosol | 3.1.3.25 | WW7_RS08920 | -
Myo-Inositol 3-Phosphatase | H2O + 1D-myo-inositol 3-phosphate(2-) → myo-inositol + phosphate | cytosol | 3.1.3.25 | WW7_RS08920 | -
Myo-Inositol 4-Phosphatase | H2O + 1D-myo-inositol 4-phosphate(2-) → myo-inositol + phosphate | cytosol | 3.1.3.25 | WW7_RS08920 | -

Subsystem: Inositol phosphate metabolism